One subsystem of phaeogem Ectocarpus sp2 MALE, a genome-scale metabolic model of Ectocarpus: 4 reactions and 4 genes.

1. ATP:4-amino-5-hydroxymethyl-2-methylpyrimidine 5-phosphotransferase
   4-amino-2-methyl-5-pyrimidinemethanol + ATP => H+ + ADP + 4-amino-2-methyl-5-(phosphooxymethyl)pyrimidine  (cytosol)
   Genes: (Ecto_sp2_M_contig22244_6227_1) or (Ecto_sp2_M_contig5774_12460_1)

2. ATP:4-amino-2-methyl-5-phosphomethylpyrimidine phosphotransferase
   4-amino-2-methyl-5-(phosphooxymethyl)pyrimidine + ATP => 4-amino-2-methyl-5-(diphosphooxymethyl)pyrimidine + ADP  (cytosol)
   Genes: (Ecto_sp2_M_contig22244_6227_1) or (Ecto_sp2_M_contig5774_12460_1)

3. 2-Methyl-4-amino-5-hydroxymethylpyrimidine-diphosphate:4-methyl-5-
   4-methyl-5-(2-phosphooxyethyl)thiazole + 4-amino-2-methyl-5-(diphosphooxymethyl)pyrimidine + H+ => thiamine phosphate + diphosphate  (cytosol)
   Genes: (Ecto_sp2_M_contig2050_5634_1) or (Ecto_sp2_M_contig22244_6227_1)

4. ATP:4-methyl-5-(2-hydroxyethyl)-thiazole 2-phosphotransferase
   ATP + 5-(2-hydroxyethyl)-4-methylthiazole => H+ + ADP + 4-methyl-5-(2-phosphooxyethyl)thiazole  (cytosol)
   Genes: Ecto_sp2_M_contig8947_15915_1

Genes: Ecto_sp2_M_contig22244_6227_1, Ecto_sp2_M_contig5774_12460_1, Ecto_sp2_M_contig2050_5634_1, Ecto_sp2_M_contig8947_15915_1

Subsystem: thiamine formation from pyrithiamine and oxythiamine (yeast)